One subsystem of ArabidopsisCoreModel (emilpaulitz/PCM), a genome-scale metabolic model of Arabidopsis thaliana: 264 reactions and 4 genes (part 1 of 3).

1. galactolipase, EC 3.1.1.26
   2 H2O [chloroplast] + [GL0501] MGDG(16:1(7Z)/16:1(7Z)) [chloroplastMembrane] => 2 H+ [chloroplast] + 2 [FA0101] FA 16:1(7Z) [chloroplastMembrane] + 3-beta-D-Galactosyl-sn-glycerol [chloroplast]
   Genes: DGL

2. galactolipase, EC 3.1.1.26
   2 H2O [chloroplast] + [GL0501] MGDG(18:3(9Z,12Z,15Z)/16:2(7Z,10Z)), prokaryotic [chloroplastMembrane] => 2 H+ [chloroplast] + [FA0101] FA 18:3(9Z,12Z,15Z) [chloroplastMembrane] + [FA0101] FA 16:2(7Z,10Z) [chloroplastMembrane] + 3-beta-D-Galactosyl-sn-glycerol [chloroplast]
   Genes: DGL

3. galactolipase, EC 3.1.1.26
   2 H2O [chloroplast] + [GL0501] MGDG(18:3(9Z,12Z,15Z)/16:3(7Z,10Z,13Z)), prokaryotic [chloroplastMembrane] => 2 H+ [chloroplast] + [FA0101] FA 18:3(9Z,12Z,15Z) [chloroplastMembrane] + [FA0101] FA 16:3(7Z,10Z,13Z) [chloroplastMembrane] + 3-beta-D-Galactosyl-sn-glycerol [chloroplast]
   Genes: DGL

4. galactolipase, EC 3.1.1.26
   2 H2O [chloroplast] + [GL0501] MGDG(18:2(9Z,12Z)/18:2(9Z,12Z)) [chloroplastMembrane] => 2 H+ [chloroplast] + 2 [FA0101] FA 18:2(9Z,12Z) [chloroplastMembrane] + 3-beta-D-Galactosyl-sn-glycerol [chloroplast]
   Genes: DGL

5. galactolipase, EC 3.1.1.26
   2 H2O [chloroplast] + [GL0501] MGDG(18:2(9Z,12Z)_18:3(9Z,12Z,15Z)) [chloroplastMembrane] => 2 H+ [chloroplast] + [FA0101] FA 18:3(9Z,12Z,15Z) [chloroplastMembrane] + [FA0101] FA 18:2(9Z,12Z) [chloroplastMembrane] + 3-beta-D-Galactosyl-sn-glycerol [chloroplast]
   Genes: DGL

6. galactolipase, EC 3.1.1.26
   2 H2O [chloroplast] + [GL0501] MGDG(18:3(9Z,12Z,15Z)/18:3(9Z,12Z,15Z)) [chloroplastMembrane] => 2 H+ [chloroplast] + 2 [FA0101] FA 18:3(9Z,12Z,15Z) [chloroplastMembrane] + 3-beta-D-Galactosyl-sn-glycerol [chloroplast]
   Genes: DGL

7. galactolipase, EC 3.1.1.26
   2 H2O [chloroplast] + [GL0501] MGDG(16:1(7Z)/16:2(7Z,10Z)) [chloroplastMembrane] => 2 H+ [chloroplast] + [FA0101] FA 16:1(7Z) [chloroplastMembrane] + [FA0101] FA 16:2(7Z,10Z) [chloroplastMembrane] + 3-beta-D-Galactosyl-sn-glycerol [chloroplast]
   Genes: DGL

8. galactolipase, EC 3.1.1.26
   2 H2O [chloroplast] + [GL0501] MGDG(16:2(7Z,10Z)/16:2(7Z,10Z)) [chloroplastMembrane] => 2 H+ [chloroplast] + 2 [FA0101] FA 16:2(7Z,10Z) [chloroplastMembrane] + 3-beta-D-Galactosyl-sn-glycerol [chloroplast]
   Genes: DGL

9. galactolipase, EC 3.1.1.26
   2 H2O [chloroplast] + [GL0501] MGDG(16:2(7Z,10Z)/16:3(7Z,10Z,13Z)) [chloroplastMembrane] => 2 H+ [chloroplast] + [FA0101] FA 16:2(7Z,10Z) [chloroplastMembrane] + [FA0101] FA 16:3(7Z,10Z,13Z) [chloroplastMembrane] + 3-beta-D-Galactosyl-sn-glycerol [chloroplast]
   Genes: DGL

10. galactolipase, EC 3.1.1.26
   2 H2O [chloroplast] + [GL0501] MGDG(18:1(9Z)/16:1(7Z)), prokaryotic [chloroplastMembrane] => 2 H+ [chloroplast] + [FA0101] FA 18:1(9Z) [chloroplast] + [FA0101] FA 16:1(7Z) [chloroplastMembrane] + 3-beta-D-Galactosyl-sn-glycerol [chloroplast]
   Genes: DGL

11. galactolipase, EC 3.1.1.26
   2 H2O [chloroplast] + [GL0501] MGDG(18:2(9Z,12Z)/16:1(7Z)), prokaryotic [chloroplastMembrane] => 2 H+ [chloroplast] + [FA0101] FA 16:1(7Z) [chloroplastMembrane] + [FA0101] FA 18:2(9Z,12Z) [chloroplastMembrane] + 3-beta-D-Galactosyl-sn-glycerol [chloroplast]
   Genes: DGL

12. galactolipase, EC 3.1.1.26
   2 H2O [chloroplast] + [GL0501] MGDG(18:1(9Z)/16:2(7Z,10Z)), prokaryotic [chloroplastMembrane] => 2 H+ [chloroplast] + [FA0101] FA 18:1(9Z) [chloroplast] + [FA0101] FA 16:2(7Z,10Z) [chloroplastMembrane] + 3-beta-D-Galactosyl-sn-glycerol [chloroplast]
   Genes: DGL

13. galactolipase, EC 3.1.1.26
   2 H2O [chloroplast] + [GL0501] MGDG(18:2(9Z,12Z)/16:2(7Z,10Z)), prokaryotic [chloroplastMembrane] => 2 H+ [chloroplast] + [FA0101] FA 16:2(7Z,10Z) [chloroplastMembrane] + [FA0101] FA 18:2(9Z,12Z) [chloroplastMembrane] + 3-beta-D-Galactosyl-sn-glycerol [chloroplast]
   Genes: DGL

14. galactolipase, EC 3.1.1.26
   2 H2O [chloroplast] + [GL0501] MGDG(18:2(9Z,12Z)/16:3(7Z,10Z,13Z)), prokaryotic [chloroplastMembrane] => 2 H+ [chloroplast] + [FA0101] FA 16:3(7Z,10Z,13Z) [chloroplastMembrane] + [FA0101] FA 18:2(9Z,12Z) [chloroplastMembrane] + 3-beta-D-Galactosyl-sn-glycerol [chloroplast]
   Genes: DGL

15. galactolipid galactosyltransferase, EC 2.4.1.184
   [GL0501] MGDG(16:0/16:0) + [GL0501] MGDG(18:2(9Z,12Z)_18:3(9Z,12Z,15Z)) => [GL0201] DG(16:0/16:0) + [GL0501] DGDG(18:2(9Z,12Z)_18:3(9Z,12Z,15Z))  (chloroplastMembrane)
   Genes: SFR2

16. phytyl ester synthase, EC 2.3.1.-
   [FA0706] 16:0-acp [Hexadecanoyl-[acyl-carrier-protein]] [chloroplast] + [GL0201] DG(16:0/16:0) [chloroplastMembrane] => Acyl-carrier protein [chloroplast] + [GL0301] TG(16:0/16:0/16:0) [plastoglobuli]
   Genes: PES1 or PES2

17. phytyl ester synthase, EC 2.3.1.-
   [GL0201] DG(16:0/16:0) [chloroplastMembrane] + [FA0705] CoA 18:2(9Z,12Z) [Linoleoyl-CoA] [chloroplastMembrane] => CoA [chloroplast] + [GL0301] TG(16:0/16:0/18:2(9Z,12Z)) [plastoglobuli]
   Genes: PES1 or PES2

18. phytyl ester synthase, EC 2.3.1.-
   [GL0201] DG(16:0/16:0) [chloroplastMembrane] + [FA0705] CoA 18:3(9Z,12Z,15Z) [Linolenoyl-CoA] [chloroplastMembrane] => CoA [chloroplast] + [GL0301] TG(16:0_16:0_18:3(9Z,12Z,15Z)) [plastoglobuli]
   Genes: PES1 or PES2

19. phytyl ester synthase, EC 2.3.1.-
   [GL0201] DG(16:0/16:0) [chloroplastMembrane] + [FA0705] CoA 16:1(7Z) [cis-hexadec-7-enoyl-CoA] [chloroplastMembrane] => CoA [chloroplast] + [GL0301] TG(16:0_16:0_16:1(7Z)) [plastoglobuli]
   Genes: PES1 or PES2

20. phytyl ester synthase, EC 2.3.1.-
   [GL0201] DG(16:0/16:0) [chloroplastMembrane] + [FA0705] CoA 16:2(7Z,10Z) [(7Z,10Z)-Hexadecadienoyl-CoA] [chloroplastMembrane] => CoA [chloroplast] + [GL0301] TG(16:0/16:0/16:2(7Z,10Z)) [plastoglobuli]
   Genes: PES1 or PES2

21. phytyl ester synthase, EC 2.3.1.-
   [GL0201] DG(16:0/16:0) [chloroplastMembrane] + [FA0705] CoA 16:3(7Z,10Z,13Z) [(7Z,10Z,13Z)-Hexadecatrienoyl-CoA] [chloroplastMembrane] => CoA [chloroplast] + [GL0301] TG(16:0/16:0/16:3(7Z,10Z,13Z)) [plastoglobuli]
   Genes: PES1 or PES2

22. phytyl ester synthase, EC 2.3.1.-
   [FA0706] 18:0-acp [Stearoyl-(acyl-carrier-protein)] [chloroplast] + [GL0201] DG(16:0/16:0) [chloroplastMembrane] => Acyl-carrier protein [chloroplast] + [GL0301] TG(16:0/16:0/18:0) [plastoglobuli]
   Genes: PES1 or PES2

23. phytyl ester synthase, EC 2.3.1.-
   [FA0706] 18:1(9Z)-acp [Oleoyl-(acyl-carrier-protein)] [chloroplast] + [GL0201] DG(16:0/16:0) [chloroplastMembrane] => Acyl-carrier protein [chloroplast] + [GL0301] TG(16:0_16:0_18:1(9Z)) [plastoglobuli]
   Genes: PES1 or PES2

24. galactolipid galactosyltransferase, EC 2.4.1.184
   [GL0501] MGDG(16:1(7Z)/16:1(7Z)) + [GL0501] MGDG(18:3(9Z,12Z,15Z)/18:3(9Z,12Z,15Z)) => [GL0501] DGDG(18:3(9Z,12Z,15Z)/18:3(9Z,12Z,15Z)) + [GL0201] DG(16:1(7Z)/16:1(7Z))  (chloroplastMembrane)
   Genes: SFR2

25. phytyl ester synthase, EC 2.3.1.-
   [FA0705] CoA 18:2(9Z,12Z) [Linoleoyl-CoA] [chloroplastMembrane] + [GL0201] DG(16:1(7Z)/16:1(7Z)) [chloroplastMembrane] => CoA [chloroplast] + [GL0301] TG(16:1(7Z)_16:1(7Z)_18:2(9Z,12Z)) [plastoglobuli]
   Genes: PES1 or PES2

26. phytyl ester synthase, EC 2.3.1.-
   [FA0705] CoA 18:3(9Z,12Z,15Z) [Linolenoyl-CoA] [chloroplastMembrane] + [GL0201] DG(16:1(7Z)/16:1(7Z)) [chloroplastMembrane] => CoA [chloroplast] + [GL0301] TG(16:1(7Z)/16:1(7Z)/18:3(9Z,12Z,15Z)) [plastoglobuli]
   Genes: PES1 or PES2

27. phytyl ester synthase, EC 2.3.1.-
   [FA0705] CoA 16:1(7Z) [cis-hexadec-7-enoyl-CoA] [chloroplastMembrane] + [GL0201] DG(16:1(7Z)/16:1(7Z)) [chloroplastMembrane] => CoA [chloroplast] + [GL0301] TG(16:1(7Z)/16:1(7Z)/16:1(7Z)) [plastoglobuli]
   Genes: PES1 or PES2

28. phytyl ester synthase, EC 2.3.1.-
   [FA0706] 16:0-acp [Hexadecanoyl-[acyl-carrier-protein]] [chloroplast] + [GL0201] DG(16:1(7Z)/16:1(7Z)) [chloroplastMembrane] => Acyl-carrier protein [chloroplast] + [GL0301] TG(16:0_16:1(7Z)_16:1(7Z)) [plastoglobuli]
   Genes: PES1 or PES2

29. phytyl ester synthase, EC 2.3.1.-
   [FA0705] CoA 16:2(7Z,10Z) [(7Z,10Z)-Hexadecadienoyl-CoA] [chloroplastMembrane] + [GL0201] DG(16:1(7Z)/16:1(7Z)) [chloroplastMembrane] => CoA [chloroplast] + [GL0301] TG(16:1(7Z)_16:1(7Z)_16:2(7Z,10Z)) [plastoglobuli]
   Genes: PES1 or PES2

30. phytyl ester synthase, EC 2.3.1.-
   [FA0705] CoA 16:3(7Z,10Z,13Z) [(7Z,10Z,13Z)-Hexadecatrienoyl-CoA] [chloroplastMembrane] + [GL0201] DG(16:1(7Z)/16:1(7Z)) [chloroplastMembrane] => CoA [chloroplast] + [GL0301] TG(16:1(7Z)/16:1(7Z)/16:3(7Z,10Z,13Z)) [plastoglobuli]
   Genes: PES1 or PES2

31. phytyl ester synthase, EC 2.3.1.-
   [FA0706] 18:0-acp [Stearoyl-(acyl-carrier-protein)] [chloroplast] + [GL0201] DG(16:1(7Z)/16:1(7Z)) [chloroplastMembrane] => Acyl-carrier protein [chloroplast] + [GL0301] TG(16:1(7Z)/16:1(7Z)/18:0) [plastoglobuli]
   Genes: PES1 or PES2

32. phytyl ester synthase, EC 2.3.1.-
   [FA0706] 18:1(9Z)-acp [Oleoyl-(acyl-carrier-protein)] [chloroplast] + [GL0201] DG(16:1(7Z)/16:1(7Z)) [chloroplastMembrane] => Acyl-carrier protein [chloroplast] + [GL0301] TG(16:1(7Z)_16:1(7Z)_18:1(9Z)) [plastoglobuli]
   Genes: PES1 or PES2

33. galactolipid galactosyltransferase, EC 2.4.1.184
   [GL0501] MGDG(16:1(7Z)/16:1(7Z)) + [GL0501] MGDG(18:3(9Z,12Z,15Z)/16:2(7Z,10Z)), prokaryotic => [GL0501] DGDG(18:3(9Z,12Z,15Z)/16:2(7Z,10Z)), prokaryotic + [GL0201] DG(16:1(7Z)/16:1(7Z))  (chloroplastMembrane)
   Genes: SFR2

34. galactolipid galactosyltransferase, EC 2.4.1.184
   [GL0501] MGDG(16:1(7Z)/16:1(7Z)) + [GL0501] MGDG(18:3(9Z,12Z,15Z)/16:3(7Z,10Z,13Z)), prokaryotic => [GL0501] DGDG(18:3(9Z,12Z,15Z)/16:3(7Z,10Z,13Z)), prokaryotic + [GL0201] DG(16:1(7Z)/16:1(7Z))  (chloroplastMembrane)
   Genes: SFR2

35. galactolipid galactosyltransferase, EC 2.4.1.184
   [GL0501] MGDG(16:1(7Z)/16:1(7Z)) + [GL0501] MGDG(18:2(9Z,12Z)_18:3(9Z,12Z,15Z)) => [GL0501] DGDG(16:1(7Z)/16:1(7Z)) + [GL0201] DG(18:2(9Z,12Z)_18:3(9Z,12Z,15Z))  (chloroplastMembrane)
   Genes: SFR2

36. phytyl ester synthase, EC 2.3.1.-
   [FA0706] 18:1(9Z)-acp [Oleoyl-(acyl-carrier-protein)] [chloroplast] + [GL0201] DG(18:2(9Z,12Z)_18:3(9Z,12Z,15Z)) [chloroplastMembrane] => Acyl-carrier protein [chloroplast] + [GL0301] TG(18:1(9Z)_18:2(9Z,12Z)_18:3(9Z,12Z,15Z)) [plastoglobuli]
   Genes: PES1 or PES2

37. phytyl ester synthase, EC 2.3.1.-
   [FA0705] CoA 18:2(9Z,12Z) [Linoleoyl-CoA] [chloroplastMembrane] + [GL0201] DG(18:2(9Z,12Z)_18:3(9Z,12Z,15Z)) [chloroplastMembrane] => CoA [chloroplast] + [GL0301] TG(18:2(9Z,12Z)_18:2(9Z,12Z)_18:3(9Z,12Z,15Z)) [plastoglobuli]
   Genes: PES1 or PES2

38. phytyl ester synthase, EC 2.3.1.-
   [FA0705] CoA 18:3(9Z,12Z,15Z) [Linolenoyl-CoA] [chloroplastMembrane] + [GL0201] DG(18:2(9Z,12Z)_18:3(9Z,12Z,15Z)) [chloroplastMembrane] => CoA [chloroplast] + [GL0301] TG(18:2(9Z,12Z)_18:3(9Z,12Z,15Z)_18:3(9Z,12Z,15Z)) [plastoglobuli]
   Genes: PES1 or PES2

39. phytyl ester synthase, EC 2.3.1.-
   [FA0706] 16:0-acp [Hexadecanoyl-[acyl-carrier-protein]] [chloroplast] + [GL0201] DG(18:2(9Z,12Z)_18:3(9Z,12Z,15Z)) [chloroplastMembrane] => Acyl-carrier protein [chloroplast] + [GL0301] TG(16:0_18:2(9Z,12Z)_18:3(9Z,12Z,15Z)) [plastoglobuli]
   Genes: PES1 or PES2

40. phytyl ester synthase, EC 2.3.1.-
   [FA0705] CoA 16:1(7Z) [cis-hexadec-7-enoyl-CoA] [chloroplastMembrane] + [GL0201] DG(18:2(9Z,12Z)_18:3(9Z,12Z,15Z)) [chloroplastMembrane] => CoA [chloroplast] + [GL0301] TG(16:1(7Z)_18:2(9Z,12Z)_18:3(9Z,12Z,15Z)) [plastoglobuli]
   Genes: PES1 or PES2

41. phytyl ester synthase, EC 2.3.1.-
   [FA0705] CoA 16:2(7Z,10Z) [(7Z,10Z)-Hexadecadienoyl-CoA] [chloroplastMembrane] + [GL0201] DG(18:2(9Z,12Z)_18:3(9Z,12Z,15Z)) [chloroplastMembrane] => CoA [chloroplast] + [GL0301] TG(16:2(7Z,10Z)_18:2(9Z,12Z)_18:3(9Z,12Z,15Z)) [plastoglobuli]
   Genes: PES1 or PES2

42. phytyl ester synthase, EC 2.3.1.-
   [FA0705] CoA 16:3(7Z,10Z,13Z) [(7Z,10Z,13Z)-Hexadecatrienoyl-CoA] [chloroplastMembrane] + [GL0201] DG(18:2(9Z,12Z)_18:3(9Z,12Z,15Z)) [chloroplastMembrane] => CoA [chloroplast] + [GL0301] TG(16:3(7Z,10Z,13Z)_18:2(9Z,12Z)_18:3(9Z,12Z,15Z)) [plastoglobuli]
   Genes: PES1 or PES2

43. phytyl ester synthase, EC 2.3.1.-
   [FA0706] 18:0-acp [Stearoyl-(acyl-carrier-protein)] [chloroplast] + [GL0201] DG(18:2(9Z,12Z)_18:3(9Z,12Z,15Z)) [chloroplastMembrane] => Acyl-carrier protein [chloroplast] + [GL0301] TG(18:2(9Z,12Z)/18:3(9Z,12Z,15Z)/18:0) [plastoglobuli]
   Genes: PES1 or PES2

44. galactolipid galactosyltransferase, EC 2.4.1.184
   [GL0501] MGDG(16:1(7Z)/16:1(7Z)) + [GL0501] MGDG(18:3(9Z,12Z,15Z)/18:3(9Z,12Z,15Z)) => [GL0501] DGDG(16:1(7Z)/16:1(7Z)) + [GL0201] DG(18:3(9Z,12Z,15Z)/18:3(9Z,12Z,15Z))  (chloroplastMembrane)
   Genes: SFR2

45. phytyl ester synthase, EC 2.3.1.-
   [FA0706] 18:1(9Z)-acp [Oleoyl-(acyl-carrier-protein)] [chloroplast] + [GL0201] DG(18:3(9Z,12Z,15Z)/18:3(9Z,12Z,15Z)) [chloroplastMembrane] => Acyl-carrier protein [chloroplast] + [GL0301] TG(18:3(9Z,12Z,15Z)/18:3(9Z,12Z,15Z)/18:1(9Z)) [plastoglobuli]
   Genes: PES1 or PES2

46. phytyl ester synthase, EC 2.3.1.-
   [FA0705] CoA 18:2(9Z,12Z) [Linoleoyl-CoA] [chloroplastMembrane] + [GL0201] DG(18:3(9Z,12Z,15Z)/18:3(9Z,12Z,15Z)) [chloroplastMembrane] => CoA [chloroplast] + [GL0301] TG(18:2(9Z,12Z)_18:3(9Z,12Z,15Z)_18:3(9Z,12Z,15Z)) [plastoglobuli]
   Genes: PES1 or PES2

47. phytyl ester synthase, EC 2.3.1.-
   [FA0705] CoA 18:3(9Z,12Z,15Z) [Linolenoyl-CoA] [chloroplastMembrane] + [GL0201] DG(18:3(9Z,12Z,15Z)/18:3(9Z,12Z,15Z)) [chloroplastMembrane] => CoA [chloroplast] + [GL0301] TG(18:3(9Z,12Z,15Z)/18:3(9Z,12Z,15Z)/18:3(9Z,12Z,15Z)) [plastoglobuli]
   Genes: PES1 or PES2

48. phytyl ester synthase, EC 2.3.1.-
   [FA0706] 16:0-acp [Hexadecanoyl-[acyl-carrier-protein]] [chloroplast] + [GL0201] DG(18:3(9Z,12Z,15Z)/18:3(9Z,12Z,15Z)) [chloroplastMembrane] => Acyl-carrier protein [chloroplast] + [GL0301] TG(16:0_18:3(9Z,12Z,15Z)_18:3(9Z,12Z,15Z)) [plastoglobuli]
   Genes: PES1 or PES2

49. phytyl ester synthase, EC 2.3.1.-
   [FA0705] CoA 16:1(7Z) [cis-hexadec-7-enoyl-CoA] [chloroplastMembrane] + [GL0201] DG(18:3(9Z,12Z,15Z)/18:3(9Z,12Z,15Z)) [chloroplastMembrane] => CoA [chloroplast] + [GL0301] TG(18:3(9Z,12Z,15Z)/18:3(9Z,12Z,15Z)/16:1(7Z)) [plastoglobuli]
   Genes: PES1 or PES2

50. phytyl ester synthase, EC 2.3.1.-
   [FA0705] CoA 16:2(7Z,10Z) [(7Z,10Z)-Hexadecadienoyl-CoA] [chloroplastMembrane] + [GL0201] DG(18:3(9Z,12Z,15Z)/18:3(9Z,12Z,15Z)) [chloroplastMembrane] => CoA [chloroplast] + [GL0301] TG(16:2(7Z,10Z)_18:3(9Z,12Z,15Z)_18:3(9Z,12Z,15Z)) [plastoglobuli]
   Genes: PES1 or PES2

51. phytyl ester synthase, EC 2.3.1.-
   [FA0705] CoA 16:3(7Z,10Z,13Z) [(7Z,10Z,13Z)-Hexadecatrienoyl-CoA] [chloroplastMembrane] + [GL0201] DG(18:3(9Z,12Z,15Z)/18:3(9Z,12Z,15Z)) [chloroplastMembrane] => CoA [chloroplast] + [GL0301] TG(16:3(7Z,10Z,13Z)_18:3(9Z,12Z,15Z)_18:3(9Z,12Z,15Z)) [plastoglobuli]
   Genes: PES1 or PES2

52. phytyl ester synthase, EC 2.3.1.-
   [FA0706] 18:0-acp [Stearoyl-(acyl-carrier-protein)] [chloroplast] + [GL0201] DG(18:3(9Z,12Z,15Z)/18:3(9Z,12Z,15Z)) [chloroplastMembrane] => Acyl-carrier protein [chloroplast] + [GL0301] TG(18:3(9Z,12Z,15Z)/18:3(9Z,12Z,15Z)/18:0) [plastoglobuli]
   Genes: PES1 or PES2

53. galactolipid galactosyltransferase, EC 2.4.1.184
   [GL0501] MGDG(16:1(7Z)/16:2(7Z,10Z)) + [GL0501] MGDG(18:2(9Z,12Z)_18:3(9Z,12Z,15Z)) => [GL0501] DGDG(18:2(9Z,12Z)_18:3(9Z,12Z,15Z)) + [GL0201] DG(16:1(7Z)_16:2(7Z,10Z))  (chloroplastMembrane)
   Genes: SFR2

54. phytyl ester synthase, EC 2.3.1.-
   [FA0705] CoA 18:2(9Z,12Z) [Linoleoyl-CoA] [chloroplastMembrane] + [GL0201] DG(16:1(7Z)_16:2(7Z,10Z)) [chloroplastMembrane] => CoA [chloroplast] + [GL0301] TG(16:1(7Z)_16:2(7Z,10Z)_18:2(9Z,12Z)) [plastoglobuli]
   Genes: PES1 or PES2

55. phytyl ester synthase, EC 2.3.1.-
   [FA0705] CoA 18:3(9Z,12Z,15Z) [Linolenoyl-CoA] [chloroplastMembrane] + [GL0201] DG(16:1(7Z)_16:2(7Z,10Z)) [chloroplastMembrane] => CoA [chloroplast] + [GL0301] TG(16:1(7Z)_16:2(7Z,10Z)_18:3(9Z,12Z,15Z)) [plastoglobuli]
   Genes: PES1 or PES2

56. phytyl ester synthase, EC 2.3.1.-
   [FA0705] CoA 16:1(7Z) [cis-hexadec-7-enoyl-CoA] [chloroplastMembrane] + [GL0201] DG(16:1(7Z)_16:2(7Z,10Z)) [chloroplastMembrane] => CoA [chloroplast] + [GL0301] TG(16:1(7Z)_16:1(7Z)_16:2(7Z,10Z)) [plastoglobuli]
   Genes: PES1 or PES2

57. phytyl ester synthase, EC 2.3.1.-
   [FA0706] 16:0-acp [Hexadecanoyl-[acyl-carrier-protein]] [chloroplast] + [GL0201] DG(16:1(7Z)_16:2(7Z,10Z)) [chloroplastMembrane] => Acyl-carrier protein [chloroplast] + [GL0301] TG(16:0_16:1(7Z)_16:2(7Z,10Z)) [plastoglobuli]
   Genes: PES1 or PES2

58. phytyl ester synthase, EC 2.3.1.-
   [FA0705] CoA 16:2(7Z,10Z) [(7Z,10Z)-Hexadecadienoyl-CoA] [chloroplastMembrane] + [GL0201] DG(16:1(7Z)_16:2(7Z,10Z)) [chloroplastMembrane] => CoA [chloroplast] + [GL0301] TG(16:1(7Z)_16:2(7Z,10Z)_16:2(7Z,10Z)) [plastoglobuli]
   Genes: PES1 or PES2

59. phytyl ester synthase, EC 2.3.1.-
   [FA0705] CoA 16:3(7Z,10Z,13Z) [(7Z,10Z,13Z)-Hexadecatrienoyl-CoA] [chloroplastMembrane] + [GL0201] DG(16:1(7Z)_16:2(7Z,10Z)) [chloroplastMembrane] => CoA [chloroplast] + [GL0301] TG(16:1(7Z)_16:2(7Z,10Z)_16:3(7Z,10Z,13Z)) [plastoglobuli]
   Genes: PES1 or PES2

60. phytyl ester synthase, EC 2.3.1.-
   [FA0706] 18:0-acp [Stearoyl-(acyl-carrier-protein)] [chloroplast] + [GL0201] DG(16:1(7Z)_16:2(7Z,10Z)) [chloroplastMembrane] => Acyl-carrier protein [chloroplast] + [GL0301] TG(16:1(7Z)/16:2(7Z,10Z)/18:0) [plastoglobuli]
   Genes: PES1 or PES2

61. phytyl ester synthase, EC 2.3.1.-
   [FA0706] 18:1(9Z)-acp [Oleoyl-(acyl-carrier-protein)] [chloroplast] + [GL0201] DG(16:1(7Z)_16:2(7Z,10Z)) [chloroplastMembrane] => Acyl-carrier protein [chloroplast] + [GL0301] TG(16:1(7Z)_16:2(7Z,10Z)_18:1(9Z)) [plastoglobuli]
   Genes: PES1 or PES2

62. galactolipid galactosyltransferase, EC 2.4.1.184
   [GL0501] MGDG(16:1(7Z)/16:2(7Z,10Z)) + [GL0501] MGDG(18:3(9Z,12Z,15Z)/18:3(9Z,12Z,15Z)) => [GL0501] DGDG(18:3(9Z,12Z,15Z)/18:3(9Z,12Z,15Z)) + [GL0201] DG(16:1(7Z)_16:2(7Z,10Z))  (chloroplastMembrane)
   Genes: SFR2

63. galactolipid galactosyltransferase, EC 2.4.1.184
   [GL0501] MGDG(16:1(7Z)/16:2(7Z,10Z)) + [GL0501] MGDG(18:3(9Z,12Z,15Z)/16:2(7Z,10Z)), prokaryotic => [GL0501] DGDG(18:3(9Z,12Z,15Z)/16:2(7Z,10Z)), prokaryotic + [GL0201] DG(16:1(7Z)_16:2(7Z,10Z))  (chloroplastMembrane)
   Genes: SFR2

64. galactolipid galactosyltransferase, EC 2.4.1.184
   [GL0501] MGDG(16:1(7Z)/16:2(7Z,10Z)) + [GL0501] MGDG(18:3(9Z,12Z,15Z)/16:3(7Z,10Z,13Z)), prokaryotic => [GL0501] DGDG(18:3(9Z,12Z,15Z)/16:3(7Z,10Z,13Z)), prokaryotic + [GL0201] DG(16:1(7Z)_16:2(7Z,10Z))  (chloroplastMembrane)
   Genes: SFR2

65. galactolipid galactosyltransferase, EC 2.4.1.184
   [GL0501] MGDG(16:1(7Z)/16:2(7Z,10Z)) + [GL0501] MGDG(18:2(9Z,12Z)_18:3(9Z,12Z,15Z)) => [GL0501] DGDG(16:1(7Z)_16:2(7Z,10Z)) + [GL0201] DG(18:2(9Z,12Z)_18:3(9Z,12Z,15Z))  (chloroplastMembrane)
   Genes: SFR2

66. galactolipid galactosyltransferase, EC 2.4.1.184
   [GL0501] MGDG(16:0/16:0) + [GL0501] MGDG(18:3(9Z,12Z,15Z)/18:3(9Z,12Z,15Z)) => [GL0201] DG(16:0/16:0) + [GL0501] DGDG(18:3(9Z,12Z,15Z)/18:3(9Z,12Z,15Z))  (chloroplastMembrane)
   Genes: SFR2

67. galactolipid galactosyltransferase, EC 2.4.1.184
   [GL0501] MGDG(16:1(7Z)/16:2(7Z,10Z)) + [GL0501] MGDG(18:3(9Z,12Z,15Z)/18:3(9Z,12Z,15Z)) => [GL0501] DGDG(16:1(7Z)_16:2(7Z,10Z)) + [GL0201] DG(18:3(9Z,12Z,15Z)/18:3(9Z,12Z,15Z))  (chloroplastMembrane)
   Genes: SFR2

68. galactolipid galactosyltransferase, EC 2.4.1.184
   [GL0501] MGDG(16:2(7Z,10Z)/16:2(7Z,10Z)) + [GL0501] MGDG(18:2(9Z,12Z)_18:3(9Z,12Z,15Z)) => [GL0501] DGDG(18:2(9Z,12Z)_18:3(9Z,12Z,15Z)) + [GL0201] DG(16:2(7Z,10Z)/16:2(7Z,10Z))  (chloroplastMembrane)
   Genes: SFR2

69. phytyl ester synthase, EC 2.3.1.-
   [FA0706] 18:1(9Z)-acp [Oleoyl-(acyl-carrier-protein)] [chloroplast] + [GL0201] DG(16:2(7Z,10Z)/16:2(7Z,10Z)) [chloroplastMembrane] => Acyl-carrier protein [chloroplast] + [GL0301] TG(16:2(7Z,10Z)_16:2(7Z,10Z)_18:1(9Z)) [plastoglobuli]
   Genes: PES1 or PES2

70. phytyl ester synthase, EC 2.3.1.-
   [FA0705] CoA 18:2(9Z,12Z) [Linoleoyl-CoA] [chloroplastMembrane] + [GL0201] DG(16:2(7Z,10Z)/16:2(7Z,10Z)) [chloroplastMembrane] => CoA [chloroplast] + [GL0301] TG(16:2(7Z,10Z)_16:2(7Z,10Z)_18:2(9Z,12Z)) [plastoglobuli]
   Genes: PES1 or PES2

71. phytyl ester synthase, EC 2.3.1.-
   [FA0705] CoA 18:3(9Z,12Z,15Z) [Linolenoyl-CoA] [chloroplastMembrane] + [GL0201] DG(16:2(7Z,10Z)/16:2(7Z,10Z)) [chloroplastMembrane] => CoA [chloroplast] + [GL0301] TG(16:2(7Z,10Z)_16:2(7Z,10Z)_18:3(9Z,12Z,15Z)) [plastoglobuli]
   Genes: PES1 or PES2

72. phytyl ester synthase, EC 2.3.1.-
   [FA0705] CoA 16:1(7Z) [cis-hexadec-7-enoyl-CoA] [chloroplastMembrane] + [GL0201] DG(16:2(7Z,10Z)/16:2(7Z,10Z)) [chloroplastMembrane] => CoA [chloroplast] + [GL0301] TG(16:1(7Z)_16:2(7Z,10Z)_16:2(7Z,10Z)) [plastoglobuli]
   Genes: PES1 or PES2

73. phytyl ester synthase, EC 2.3.1.-
   [FA0705] CoA 16:2(7Z,10Z) [(7Z,10Z)-Hexadecadienoyl-CoA] [chloroplastMembrane] + [GL0201] DG(16:2(7Z,10Z)/16:2(7Z,10Z)) [chloroplastMembrane] => CoA [chloroplast] + [GL0301] TG(16:2(7Z,10Z)/16:2(7Z,10Z)/16:2(7Z,10Z)) [plastoglobuli]
   Genes: PES1 or PES2

74. phytyl ester synthase, EC 2.3.1.-
   [FA0706] 16:0-acp [Hexadecanoyl-[acyl-carrier-protein]] [chloroplast] + [GL0201] DG(16:2(7Z,10Z)/16:2(7Z,10Z)) [chloroplastMembrane] => Acyl-carrier protein [chloroplast] + [GL0301] TG(16:2(7Z,10Z)/16:2(7Z,10Z)/16:0) [plastoglobuli]
   Genes: PES1 or PES2

75. phytyl ester synthase, EC 2.3.1.-
   [FA0705] CoA 16:3(7Z,10Z,13Z) [(7Z,10Z,13Z)-Hexadecatrienoyl-CoA] [chloroplastMembrane] + [GL0201] DG(16:2(7Z,10Z)/16:2(7Z,10Z)) [chloroplastMembrane] => CoA [chloroplast] + [GL0301] TG(16:2(7Z,10Z)_16:2(7Z,10Z)_16:3(7Z,10Z,13Z)) [plastoglobuli]
   Genes: PES1 or PES2

76. phytyl ester synthase, EC 2.3.1.-
   [FA0706] 18:0-acp [Stearoyl-(acyl-carrier-protein)] [chloroplast] + [GL0201] DG(16:2(7Z,10Z)/16:2(7Z,10Z)) [chloroplastMembrane] => Acyl-carrier protein [chloroplast] + [GL0301] TG(16:2(7Z,10Z)/16:2(7Z,10Z)/18:0) [plastoglobuli]
   Genes: PES1 or PES2

77. galactolipid galactosyltransferase, EC 2.4.1.184
   [GL0501] MGDG(16:2(7Z,10Z)/16:2(7Z,10Z)) + [GL0501] MGDG(18:3(9Z,12Z,15Z)/18:3(9Z,12Z,15Z)) => [GL0501] DGDG(18:3(9Z,12Z,15Z)/18:3(9Z,12Z,15Z)) + [GL0201] DG(16:2(7Z,10Z)/16:2(7Z,10Z))  (chloroplastMembrane)
   Genes: SFR2

78. galactolipid galactosyltransferase, EC 2.4.1.184
   [GL0501] MGDG(16:2(7Z,10Z)/16:2(7Z,10Z)) + [GL0501] MGDG(18:3(9Z,12Z,15Z)/16:2(7Z,10Z)), prokaryotic => [GL0501] DGDG(18:3(9Z,12Z,15Z)/16:2(7Z,10Z)), prokaryotic + [GL0201] DG(16:2(7Z,10Z)/16:2(7Z,10Z))  (chloroplastMembrane)
   Genes: SFR2

79. galactolipid galactosyltransferase, EC 2.4.1.184
   [GL0501] MGDG(16:2(7Z,10Z)/16:2(7Z,10Z)) + [GL0501] MGDG(18:3(9Z,12Z,15Z)/16:3(7Z,10Z,13Z)), prokaryotic => [GL0501] DGDG(18:3(9Z,12Z,15Z)/16:3(7Z,10Z,13Z)), prokaryotic + [GL0201] DG(16:2(7Z,10Z)/16:2(7Z,10Z))  (chloroplastMembrane)
   Genes: SFR2

80. galactolipid galactosyltransferase, EC 2.4.1.184
   [GL0501] MGDG(16:2(7Z,10Z)/16:2(7Z,10Z)) + [GL0501] MGDG(18:2(9Z,12Z)_18:3(9Z,12Z,15Z)) => [GL0501] DGDG(16:2(7Z,10Z)/16:2(7Z,10Z)) + [GL0201] DG(18:2(9Z,12Z)_18:3(9Z,12Z,15Z))  (chloroplastMembrane)
   Genes: SFR2

81. galactolipid galactosyltransferase, EC 2.4.1.184
   [GL0501] MGDG(16:2(7Z,10Z)/16:2(7Z,10Z)) + [GL0501] MGDG(18:3(9Z,12Z,15Z)/18:3(9Z,12Z,15Z)) => [GL0501] DGDG(16:2(7Z,10Z)/16:2(7Z,10Z)) + [GL0201] DG(18:3(9Z,12Z,15Z)/18:3(9Z,12Z,15Z))  (chloroplastMembrane)
   Genes: SFR2

82. galactolipid galactosyltransferase, EC 2.4.1.184
   [GL0501] MGDG(16:2(7Z,10Z)/16:3(7Z,10Z,13Z)) + [GL0501] MGDG(18:2(9Z,12Z)_18:3(9Z,12Z,15Z)) => [GL0501] DGDG(18:2(9Z,12Z)_18:3(9Z,12Z,15Z)) + [GL0201] DG(16:2(7Z,10Z)/16:3(7Z,10Z,13Z))  (chloroplastMembrane)
   Genes: SFR2

83. phytyl ester synthase, EC 2.3.1.-
   [FA0706] 18:1(9Z)-acp [Oleoyl-(acyl-carrier-protein)] [chloroplast] + [GL0201] DG(16:2(7Z,10Z)/16:3(7Z,10Z,13Z)) [chloroplastMembrane] => Acyl-carrier protein [chloroplast] + [GL0301] TG(16:2(7Z,10Z)_16:3(7Z,10Z,13Z)_18:1(9Z)) [plastoglobuli]
   Genes: PES1 or PES2

84. phytyl ester synthase, EC 2.3.1.-
   [FA0705] CoA 18:2(9Z,12Z) [Linoleoyl-CoA] [chloroplastMembrane] + [GL0201] DG(16:2(7Z,10Z)/16:3(7Z,10Z,13Z)) [chloroplastMembrane] => CoA [chloroplast] + [GL0301] TG(16:2(7Z,10Z)_16:3(7Z,10Z,13Z)_18:2(9Z,12Z)) [plastoglobuli]
   Genes: PES1 or PES2

85. phytyl ester synthase, EC 2.3.1.-
   [FA0705] CoA 18:3(9Z,12Z,15Z) [Linolenoyl-CoA] [chloroplastMembrane] + [GL0201] DG(16:2(7Z,10Z)/16:3(7Z,10Z,13Z)) [chloroplastMembrane] => CoA [chloroplast] + [GL0301] TG(16:2(7Z,10Z)_16:3(7Z,10Z,13Z)_18:3(9Z,12Z,15Z)) [plastoglobuli]
   Genes: PES1 or PES2

86. phytyl ester synthase, EC 2.3.1.-
   [FA0705] CoA 16:1(7Z) [cis-hexadec-7-enoyl-CoA] [chloroplastMembrane] + [GL0201] DG(16:2(7Z,10Z)/16:3(7Z,10Z,13Z)) [chloroplastMembrane] => CoA [chloroplast] + [GL0301] TG(16:1(7Z)_16:2(7Z,10Z)_16:3(7Z,10Z,13Z)) [plastoglobuli]
   Genes: PES1 or PES2

87. phytyl ester synthase, EC 2.3.1.-
   [FA0705] CoA 16:2(7Z,10Z) [(7Z,10Z)-Hexadecadienoyl-CoA] [chloroplastMembrane] + [GL0201] DG(16:2(7Z,10Z)/16:3(7Z,10Z,13Z)) [chloroplastMembrane] => CoA [chloroplast] + [GL0301] TG(16:2(7Z,10Z)_16:2(7Z,10Z)_16:3(7Z,10Z,13Z)) [plastoglobuli]
   Genes: PES1 or PES2

88. phytyl ester synthase, EC 2.3.1.-
   [FA0706] 16:0-acp [Hexadecanoyl-[acyl-carrier-protein]] [chloroplast] + [GL0201] DG(16:2(7Z,10Z)/16:3(7Z,10Z,13Z)) [chloroplastMembrane] => Acyl-carrier protein [chloroplast] + [GL0301] TG(16:2(7Z,10Z)/16:3(7Z,10Z,13Z)/16:0) [plastoglobuli]
   Genes: PES1 or PES2

89. phytyl ester synthase, EC 2.3.1.-
   [FA0705] CoA 16:3(7Z,10Z,13Z) [(7Z,10Z,13Z)-Hexadecatrienoyl-CoA] [chloroplastMembrane] + [GL0201] DG(16:2(7Z,10Z)/16:3(7Z,10Z,13Z)) [chloroplastMembrane] => CoA [chloroplast] + [GL0301] TG(16:2(7Z,10Z)/16:3(7Z,10Z,13Z)/16:3(7Z,10Z,13Z)) [plastoglobuli]
   Genes: PES1 or PES2

90. phytyl ester synthase, EC 2.3.1.-
   [FA0706] 18:0-acp [Stearoyl-(acyl-carrier-protein)] [chloroplast] + [GL0201] DG(16:2(7Z,10Z)/16:3(7Z,10Z,13Z)) [chloroplastMembrane] => Acyl-carrier protein [chloroplast] + [GL0301] TG(16:2(7Z,10Z)/16:3(7Z,10Z,13Z)/18:0) [plastoglobuli]
   Genes: PES1 or PES2

91. galactolipid galactosyltransferase, EC 2.4.1.184
   [GL0501] MGDG(16:2(7Z,10Z)/16:3(7Z,10Z,13Z)) + [GL0501] MGDG(18:3(9Z,12Z,15Z)/18:3(9Z,12Z,15Z)) => [GL0501] DGDG(18:3(9Z,12Z,15Z)/18:3(9Z,12Z,15Z)) + [GL0201] DG(16:2(7Z,10Z)/16:3(7Z,10Z,13Z))  (chloroplastMembrane)
   Genes: SFR2

Subsystem: lipid remodeling, cold stress